One subsystem of Path2Models BMID000000142411, a genome-scale metabolic model of Listeria monocytogenes serotype 1/2a (strain 10403S): 13 reactions and 22 genes.
The model assigns no subsystems; reactions are grouped by the KEGG pathway of their KEGG reaction, so a group may be only a fragment of its pathway. Arrows are two-way because the pipeline did not curate directions.

- H(+) + CoA + (3S)-3-hydroxy-3-methylglutaryl-CoA(5-) <=> acetoacetyl-CoA(4-) + H2O + acetyl-CoA(4-) in the intracellular. acetyl-CoA:acetoacetyl-CoA C-acetyltransferase (thioester-hydrolysing, carboxymethyl-forming) (EC 2.3.3.10, 4.1.3.5), encoded by LMRG_00867.
- CoA + acetoacetyl-CoA(4-) <=> 2 acetyl-CoA(4-) in the intracellular. Acetyl-CoA:acetyl-CoA C-acetyltransferase (EC 2.3.1.16, 2.3.1.9), encoded by LMRG_00866.
- CoA + pyruvate <=> acetyl-CoA(4-) + formate in the intracellular. Acetyl-CoA:formate C-acetyltransferase (EC 1.97.1.4, 2.3.1.54), encoded by LMRG_00858 or LMRG_01064 or LMRG_00514 or LMRG_00515 or LMRG_00516 or LMRG_00517 or LMRG_00821.
- H(+) + CO(2) + reduced ferredoxin + acetyl-CoA(4-) <=> CoA + oxidized ferredoxin + pyruvate in the intracellular. pyruvate:ferredoxin 2-oxidoreductase (CoA-acetylating) (EC 1.2.7.-, 1.2.7.1), encoded by LMRG_00514 or LMRG_00515 or LMRG_00516 or LMRG_00517 or LMRG_00821 or LMRG_00858 or LMRG_01064 or LMRG_02252.
- H(+) + 2 pyruvate <=> CO(2) + 2-acetyllactate in the intracellular. pyruvate:pyruvate acetaldehydetransferase (decarboxylating) (EC 2.2.1.6, 4.1.3.18), encoded by LMRG_01132 or LMRG_01133 or LMRG_01154.
- H(+) + 2-acetyllactate <=> CO(2) + (R)-acetoin in the intracellular. 2-Acetolactate carboxy-lyase (EC 4.1.1.5), encoded by LMRG_01140.
- H(+) + L-glutamate <=> CO(2) + 4-aminobutanoate in the intracellular. L-glutamate 1-carboxy-lyase (4-aminobutanoate-forming) (EC 4.1.1.15, 4.1.1.19), encoded by LMRG_00139 or LMRG_01479 or LMRG_01814.
- 2 H(+) + NADH(2-) + succinate(2-) <=> 4-oxobutanoate + H2O + NAD(+) in the intracellular. Succinate-semialdehyde:NAD+ oxidoreductase (EC 1.2.1.16, 1.2.1.24), encoded by LMRG_02013.
- H(+) + NADH(2-) + butanoyl-CoA <=> butanal + CoA + NAD(+) in the intracellular. butanal:NAD+ oxidoreductase (CoA-acylating) (EC 1.2.1.10, 1.2.1.57), encoded by LMRG_01332.
- 2 H(+) + succinate(2-) + NADPH <=> 4-oxobutanoate + H2O + NADP(+) in the intracellular. Succinate-semialdehyde:NADP+ oxidoreductase (EC 1.2.1.16, 1.2.1.79), encoded by LMRG_02013.
- ATP + butyrate <=> butanoyl phosphate(2-) + ADP in the intracellular. ATP:butanoate 1-phosphotransferase (EC 2.7.2.7), encoded by LMRG_00820.
- CoA + butanoyl phosphate(2-) <=> butanoyl-CoA + phosphate in the intracellular. butanoyl-CoA:phosphate butanoyltransferase (EC 2.3.1.19), encoded by LMRG_00819.
- succinate(2-) + Ubiquinone <=> Ubiquinol + fumarate(2-) in the intracellular. Succinate:ubiquinone oxidoreductase (EC 1.3.5.1), encoded by LMRG_00046.

Subsystem: Butanoate metabolism